Path2Models BMID000000142488: Nitrotoluene degradation
Organism: Thioalkalivibrio nitratireducens (strain DSM 14787 / UNIQEM 213 / ALEN2)
2 reactions and 9 genes.
The model assigns no subsystems; reactions are grouped by the KEGG pathway of their KEGG reaction, so a group may be only a fragment of its pathway. Arrows are two-way because the pipeline did not curate directions.

reaction | equation | compartment | EC | gene rule | PMID
R08035 | 2,4,6-triaminotoluene ⇌ 2,4-Diamino-6-hydroxylaminotoluene | intracellular | 1.8.99.3 | TVNIR_0859 or TVNIR_0860 or TVNIR_1766 or TVNIR_1767 | -
R08034 | 2,4-Diamino-6-nitrotoluene ⇌ 2,4-Diamino-6-hydroxylaminotoluene | intracellular | 1.12.7.2, 1.12.99.6, 1.2.7.1, 1.2.7.4, 1.2.99.2, 2.1.1.245 | TVNIR_2011 or TVNIR_2012 or TVNIR_2013 or TVNIR_2054 or TVNIR_2057 | -